One subsystem of Model Exported from COBRA Toolbox (emilpaulitz/PCM), a genome-scale metabolic model of Arabidopsis thaliana: 5 reactions and 8 genes.

1. glycerol:NAD+ oxidoreductase, EC 1.1.1.21, 1.1.1.72
   NAD+ + Glycerol => NADH + H+, proton + D-Glyceraldehyde  (chloroplast)
   Genes: GRMZM2G059314_T07.CDS or GRMZM2G059314_T01.CDS or GRMZM2G059314_T05.CDS or GRMZM2G059314_T02.CDS
   Rhea 30027, 30028; KEGG R01036; MetaNetX MNXR95709
   Note: Evidence and GPR from Uniprot or BRENDA

2. UDP-sulfoquinovose synthase, EC 3.13.1.1
   UDP-Glucose + H+, proton + Sulfite => H2O, water + UDP-6-sulfoquinovose  (chloroplast)
   Genes: LOC117913003
   Rhea 13197, 13198; KEGG R05775; MetaNetX MNXR190084

3. D-glyceraldehyde:NAD+ oxidoreductase, EC 1.2.1.3
   H2O, water + NAD+ + D-Glyceraldehyde => NADH + 2 H+, proton + Glycerate  (chloroplast)
   Genes: ALDH3I1
   Rhea 30783, 30784; KEGG R01752; MetaNetX MNXR100310
   Note: Imported from aragem model, gpr from Uniprot

4. ATP:glycerol 3-phosphotransferase, EC 2.7.1.30
   Adenosine 5-triphosphate + Glycerol <=> Adenosine 5-diphosphate + H+, proton + sn-Glycerol 3-phosphate  (chloroplast)
   Genes: Potri.009G122300 or Potri.003G030900
   Rhea 21644, 21645; KEGG R00847; MetaNetX MNXR100348
   Note: Evidence and GPR from Uniprot or BRENDA

5. glycerol:NADP+ oxidoreductase, EC 1.1.1.2, 1.1.1.21, 1.1.1.372, 1.1.1.72
   NADP+ + Glycerol => NADPH + H+, proton + D-Glyceraldehyde  (chloroplast)
   Genes: GRMZM2G059314_T07.CDS or GRMZM2G059314_T01.CDS or GRMZM2G059314_T05.CDS or GRMZM2G059314_T02.CDS
   Rhea 23592, 23593; KEGG R01041; MetaNetX MNXR95711
   Note: Evidence and GPR from Uniprot or BRENDA

Subsystem: glycerolipid metabolism